Organism: Saccharomyces cerevisiae S288C
Source: YMDB

Proteins
Probable 1-acyl-sn-glycerol-3-phosphate acyltransferase (SLC1, YDL052C, P33333); Glycerol-3-phosphate O-acyltransferase 1 (GPT1, YBL011W, P32784); Glycerol-3-phosphate O-acyltransferase 2 (GPT2, YKR067W, P36148); Lysophospholipid acyltransferase (ALE1, YOR175C, Q08548); CDP-diacylglycerol--glycerol-3-phosphate 3-phosphatidyltransferase (PGS1, YCL004W, P25578); Phosphatidate cytidylyltransferase (CDS1, YBR029C, P38221); Cardiolipin synthase (CRD1, YDL142C, Q07560); Lipase 5 (TGL5, YOR081C, Q12043); Lipase 4 (TGL4, YKR089C, P36165); Phosphatidylglycerophosphatase GEP4, mitochondrial (GEP4, YHR100C, P38812); Taz1p (N1NWI7); Cld1p (N1P9W4); Mitochondrial distribution and morphology protein 35 (MDM35, YKL053C-A, O60200); Mitochondrial distribution and morphology protein 10 (MDM10, YAL010C, P18409); Maintenance of mitochondrial morphology protein 1 (MMM1, YLL006W, P41800); Mitochondrial distribution and morphology protein 34 (MDM34, YGL219C, P53083); Phosphatidate cytidylyltransferase, mitochondrial (TAM41, YGR046W, P53230); Protein UPS1, mitochondrial (UPS1, YLR193C, Q05776); Lysophosphatidic acid:oleoyl-CoA acyltransferase 1 (LOA1, YPR139C, Q06508); Mitochondrial distribution and morphology protein 12 (MDM12, YOL009C, Q92328)

Metabolites
Coenzyme A; Glycerol 3-phosphate; Pyrophosphate; LPA(16:0/0:0); Cytidine triphosphate; Palmityl-CoA; Dihydroxyacetone phosphate; Cytidine monophosphate; NADPH; NADP; hexadec-2-enoyl-CoA; palmitoyl-CoA; hydron; water; phosphate; PA(16:0/16:1(9Z)); CL(14:1(9Z)/18:1(11Z)/20:0/20:0); 1-MLCL(0:0/16:0/16:0/16:0); 2-MLCL(16:0/16:0/16:0/0:0); CDP-DG(14:1(9Z)/18:1(11Z)); CDP-DG(20:0/20:0); PA(14:1(9Z)/18:1(11Z)); PGP(14:1(9Z)/18:1(11Z)); PG(14:1(9Z)/18:1(11Z)); Glycerone phosphate

Reactions of these enzymes among the pathway's metabolites
1. PA(14:1(9Z)/18:1(11Z)) + Hydrogen Ion + Cytidine triphosphate => Pyrophosphate + CDP-DG(14:1(9Z)/18:1(11Z)); enzyme: Phosphatidate cytidylyltransferase (CDS1), Phosphatidate cytidylyltransferase, mitochondrial (TAM41)
2. CDP-DG(14:1(9Z)/18:1(11Z)) + Glycerol 3-phosphate => PGP(14:1(9Z)/18:1(11Z)) + Hydrogen Ion + Cytidine monophosphate; enzyme: CDP-diacylglycerol--glycerol-3-phosphate 3-phosphatidyltransferase (PGS1)
3. PGP(14:1(9Z)/18:1(11Z)) + Water => Phosphate + PG(14:1(9Z)/18:1(11Z)); enzyme: Phosphatidylglycerophosphatase GEP4, mitochondrial (GEP4)
4. PG(14:1(9Z)/18:1(11Z)) + CDP-DG(20:0/20:0) => Cytidine monophosphate + Hydrogen Ion + CL(14:1(9Z)/18:1(11Z)/20:0/20:0); enzyme: Cardiolipin synthase (CRD1)
5. CL(14:1(9Z)/18:1(11Z)/20:0/20:0) => 1-MLCL(0:0/16:0/16:0/16:0); enzyme: Cld1p (N1P9W4)
6. 2-MLCL(16:0/16:0/16:0/0:0) => CL(14:1(9Z)/18:1(11Z)/20:0/20:0); enzyme: Taz1p (N1NWI7)

Pathway: Cardiolipin Biosynthesis CL(14:1(9Z)/18:1(11Z)/20:0/20:0) (PW011321)